One subsystem of Nostoc_sp__PCC_7120_net_KBase_model (jackmeersman/ComputationalBiologyResearch), a genome-scale metabolic model of Nostoc sp. PCC 7120 = FACHB-418: 13 reactions and 15 genes.
The model file names no subsystems; reactions are grouped by the subsystem or pathway that their identifiers have in BiGG, VMH, KEGG or MetaCyc, so a group may be only a fragment of its pathway.

1. Glycerate NAD oxidoreductase, EC 1.1.1.60
   NAD + Glycerate <-> NADH + H+ + Tartronate semialdehyde  (cytosol_0)
   Genes: ((kb|g.74.peg.3824)) or ((kb|g.74.peg.3824))

2. Glycerate NADP oxidoreductase, EC 1.1.1.60
   NADP + Glycerate <-> NADPH + H+ + Tartronate semialdehyde  (cytosol_0)
   Genes: ((kb|g.74.peg.3824)) or ((kb|g.74.peg.3824))

3. rxn03440, EC 4.2.1.148
   L-erythro-3-Methylmalyl-CoA <-> H2O + Mesaconyl-CoA  (cytosol_0)
   Genes: kb|g.74.peg.4004

4. hydrogen-peroxide:hydrogen-peroxide oxidoreductase, EC 1.11.1.21, 1.11.1.6
   2 H2O2 -> 2 H2O + O2  (cytosol_0)
   Genes: ((kb|g.74.peg.965)) or ((kb|g.74.peg.965))

5. Oxalate:CoA ligase (AMP-forming), EC 6.2.1.8
   ATP + CoA + Oxalate <-> PPi + AMP + Oxalyl-CoA  (cytosol_0)
   Genes: kb|g.74.peg.1759 or kb|g.74.peg.1608

6. 4 hydroxy 2 oxoglutarate glyoxylate lyase pyruvate forming, EC 4.1.3.16, 4.1.3.42
   4-Hydroxy-2-oxoglutarate <-> Pyruvate + Glyoxalate  (cytosol_0)
   Genes: ((kb|g.74.peg.5732) and (kb|g.74.peg.5732)) or ((kb|g.74.peg.5732))

7. 2 oxoglutarate glyoxylate succinaldehydetransferase decarboxylating, EC 2.2.1.5
   CO2 + 2-Hydroxy-3-oxoadipate <-> 2-Oxoglutarate + Glyoxalate + H+  (cytosol_0)
   Genes: kb|g.74.peg.6534

8. L-Glutamate:ferredoxin oxidoreductase (transaminating), EC 1.4.7.1
   2 L-Glutamate + 2 Oxidizedferredoxin <-> 2-Oxoglutarate + L-Glutamine + 2 H+ + 2 Reducedferredoxin  (cytosol_0)
   Genes: kb|g.74.peg.4220

9. 10-Formyltetrahydrofolate amidohydrolase, EC 3.5.1.10
   H2O + 10-Formyltetrahydrofolate -> Formate + H+ + Tetrahydrofolate  (cytosol_0)
   Genes: kb|g.74.peg.1157

10. Formate:NAD+ oxidoreductase, EC 1.17.1.9, 1.2.1.2
   NAD + Formate -> NADH + CO2  (cytosol_0)
   Genes: kb|g.74.peg.271

11. glycine synthase, EC 1.4.4.2, 1.8.1.4, 2.1.2.10
   NAD + Glycine + Tetrahydrofolate <-> NADH + CO2 + NH3 + 5-10-Methylenetetrahydrofolate  (cytosol_0)
   Genes: kb|g.74.peg.783

12. 2-Phosphoglycolate phosphohydrolase, EC 3.1.3.18
   H2O + 2-Phosphoglycolate -> Phosphate + Glycolate  (cytosol_0)
   Genes: kb|g.74.peg.5275 or kb|g.74.peg.2820

13. Glycolate oxygen 2 oxidoreductase, EC 1.1.3.15
   O2 + Glycolate -> H2O2 + Glyoxalate  (cytosol_0)
   Genes: ((kb|g.74.peg.4573)) or ((kb|g.74.peg.5960))

Subsystem: Glyoxylate and dicarboxylate metabolism